Hyphomicrobium-nitrativorans (paromita98/RECONSTRUCTION-OF-GENOME-SCALE-METABOLIC-MODEL): D-galactose degradation I (Leloir pathway)
Organism: Hyphomicrobium nitrativorans
10 reactions and 1 gene.

1. UDPglucose 4-epimerase (rxn00214_c0), EC 5.1.3.2
   UDP-glucose <=> UDP-galactose  (cytosol)
   Genes: NC_022997_1_3033087_3034052

2. UDP-N-acetyl-D-glucosamine 4-epimerase (rxn00295_c0), EC 5.1.3.2
   UDP-N-acetylglucosamine <=> UDP-N-acetyl-D-galactosamine  (cytosol)
   Genes: NC_022997_1_3033087_3034052

3. alpha-D-Glucose 1-phosphate 1,6-phosphomutase (rxn00704_c0), EC 5.4.2.2, 2.7.5.1
   Glucose-1-phosphate <=> D-glucose-6-phosphate  (cytosol)

4. D-Ribose 1,5-phosphomutase (rxn00778_c0), EC 5.4.2.2, 2.7.5.1
   Ribose 1-phosphate <=> ribose-5-phosphate  (cytosol)

5. D-glucose 1-epimerase (rxn01171_c0), EC 5.1.3.3
   D-Glucose <=> beta-D-Glucose  (cytosol)

6. dTDPglucose 4-epimerase (rxn02138_c0), EC 5.1.3.2
   dTDPglucose <=> dTDP-galactose  (cytosol)
   Genes: NC_022997_1_3033087_3034052

7. alpha-D-Hexose 1-phosphate 1,6-phosphomutase (rxn02379_c0), EC 5.4.2.2, 2.7.5.1
   alpha-D-Hexose 1-phosphate <=> alpha-D-Hexose 6-phosphate  (cytosol)

8. aldose-1-epimerase (rxn08582_c0), EC 5.1.3.3
   beta D-Galactose <=> Galactose  (cytosol)

9. alpha-D-glucose 1,6-phosphomutase (rxn12204_c0), EC 5.4.2.2, 2.7.5.1
   Glucose-1-phosphate <=> beta-D-Glucose 6-phosphate  (cytosol)

10. D-Ribose 1,5-phosphomutase (rxn15115_c0), EC 5.4.2.2, 2.7.5.1
   Ribose 1-phosphate <=> alpha-D-Ribose 5-phosphate  (cytosol)